A KEGG organism pathway
Organism: Lactobacillus amylovorus GRL1118 (Prokaryotes > Bacteria > Bacilli > Lactobacillus)
Derived from the reference map by orthology, which does not show that the pathway is active here.

[Reaction sequence 1 (genes listed for only part of it)]
Step 1: L-Aspartate => 4-Phospho-L-aspartate. ATP + L-Aspartate <=> ADP + 4-Phospho-L-aspartate (R00480, EC 2.7.2.4). Catalysed by aspartate kinase: LAB52_04250.
Step 2: 4-Phospho-L-aspartate => L-Aspartate 4-semialdehyde. L-Aspartate 4-semialdehyde + Orthophosphate + NADP+ <=> 4-Phospho-L-aspartate + NADPH + H+ (R02291, EC 1.2.1.11). Catalysed by aspartate-semialdehyde dehydrogenase: LAB52_04285.
Step 3: L-Aspartate 4-semialdehyde <=> L-Homoserine. Reaction R01773 or R01775. No gene is listed for this step.
Step 4: L-Homoserine => O-Phospho-L-homoserine. ATP + L-Homoserine <=> ADP + O-Phospho-L-homoserine (R01771, EC 2.7.1.39). Catalysed by homoserine kinase: LAB52_06195.
Step 5: O-Phospho-L-homoserine => L-Threonine. O-Phospho-L-homoserine + H2O <=> L-Threonine + Orthophosphate (R01466, EC 4.2.3.1). Catalysed by threonine synthase: LAB52_06210.

[Further reactions]
Glycine <=> L-Serine. 5,10-Methylenetetrahydrofolate + Glycine + H2O <=> Tetrahydrofolate + L-Serine (R00945, EC 2.1.2.1). Catalysed by glycine hydroxymethyltransferase: glyA (LAB52_01285).
L-Serine => Pyruvate. L-Serine <=> Pyruvate + Ammonia (R00220, EC 4.3.1.17). Catalysed by L-serine dehydratase: LAB52_07080, LAB52_07085.
D-Glycerate => 2-Phospho-D-glycerate. D-Glycerate + ATP <=> 2-Phospho-D-glycerate + ADP (R08572, EC 2.7.1.165). Catalysed by glycerate 2-kinase: LAB52_03560.
2-Phospho-D-glycerate <=> 3-Phospho-D-glycerate (R01518, EC 5.4.2.11). Catalysed by 2,3-bisphosphoglycerate-dependent phosphoglycerate mutase: gpmA (LAB52_00960), LAB52_05535, LAB52_01655.

The pathway described above: Glycine, serine and threonine metabolism - Lactobacillus amylovorus GRL1118
KEGG pathway lay00260
Class: Metabolism > Amino acid metabolism
